bin1_SPAdes_re-assembly_contigs.fa_assembly.RAST.mdl (vicru93/Community-scale-metabolic-modelling-in-AD): genome-scale metabolic model of an organism or community that the file does not name
File bin1_SPAdes_re-assembly_contigs.fa_assembly.RAST.mdl.xml in the GitHub repository vicru93/Community-scale-metabolic-modelling-in-AD.

The model has 541 reactions, 601 metabolites and 566 genes. Metabolites by compartment: cytosol 551, extracellular space 50.
The model file names no subsystems; reactions are grouped by the subsystem or pathway that their identifiers have in BiGG, VMH, KEGG or MetaCyc, so a group may be only a fragment of its pathway.

Subsystems (reactions, genes):
- Reactions with no subsystem: 56, 131
- Exchange and demand reactions: 51, 0
- Pyrimidine metabolism: 41, 45
- Purine metabolism: 29, 23
- Methane metabolism: 23, 39
- Transport: 20, 20
- Porphyrin and chlorophyll metabolism: 15, 25
- Arginine and proline metabolism: 11, 9
- Nicotinate and nicotinamide metabolism: 11, 24
- Alanine, aspartate and glutamate metabolism: 11, 13
- Valine, leucine and isoleucine biosynthesis: 11, 14
- Histidine metabolism: 10, 12
- Glycine, serine and threonine metabolism: 10, 18
- Cysteine and methionine metabolism: 10, 11
- Glycolysis / Gluconeogenesis: 10, 25
- Terpenoid backbone biosynthesis: 9, 6
- Phenylalanine, tyrosine and tryptophan biosynthesis: 9, 15
- Lysine biosynthesis: 9, 8
- Folate biosynthesis: 7, 12
- Amino sugar and nucleotide sugar metabolism: 7, 8
- Fatty acid elongation: 6, 1
- Transport, extracellular: 6, 8
- Inorganic Ion Transport and Metabolism: 6, 16
- Pyruvate metabolism: 6, 9
- Glycerophospholipid metabolism: 6, 0
- methanofuran biosynthesis: 6, 0
- Peptidoglycan biosynthesis: 5, 6
- Transport, Inner Membrane: 5, 2
- Riboflavin metabolism: 5, 2
- Transport, Mitochondrial: 5, 0
- Coenzyme B Biosynthesis: 5, 0
- Transport, Outer Membrane Porin: 4, 2
- Valine, leucine and isoleucine degradation: 4, 3
- Citrate cycle (TCA cycle): 4, 8
- Pentose phosphate pathway: 4, 5
- archaetidylserine and archaetidylethanolamine biosynthesis: 4, 0
- Streptomycin biosynthesis: 3, 4
- Murein Recycling: 3, 6
- Thiamine metabolism: 3, 6
- Pantothenate and CoA biosynthesis: 3, 1
- Threonine and Lysine Metabolism: 3, 0
- Vitamins & Cofactor Biosynthesis: 3, 0
- Fructose and mannose metabolism: 2, 5
- Amino Acid Metabolism: 2, 2
- Pentose and glucuronate interconversions: 2, 6
- Fatty acid biosynthesis: 2, 4
- Taurine and hypotaurine metabolism: 2, 4
- Fatty Acid Degradation: 2, 1
- Murein Biosynthesis: 2, 4
- Biotin metabolism: 2, 1
- Alternate Carbon Metabolism: 2, 4
- Lysine degradation: 2, 4
- Galactose metabolism: 2, 8
- Fatty acid activation: 2, 2
- Glutathione metabolism: 2, 2
- Phenylalanine metabolism: 2, 6
- Tyrosine metabolism: 2, 2
- Propanoate metabolism: 2, 8
- long-chain fatty acid activation: 2, 2
- Cofactor and Prosthetic Group Biosynthesis: 2, 4
- methanogenesis from H2 and CO2: 2, 5
- factor 420 biosynthesis: 2, 4
- methyl-coenzyme M oxidation to CO2: 2, 3
- Nitrogen metabolism: 2, 0
- coenzyme M biosynthesis I: 2, 0
- One carbon pool by folate: 2, 0
- archaetidylinositol biosynthesis: 2, 0
- Benzoate degradation: 1, 1
- Glyoxylate and dicarboxylate metabolism: 1, 2
- Synthesis and degradation of ketone bodies: 1, 2
- Ubiquinone and other terpenoid-quinone biosynthesis: 1, 5
- Oxidoreduction of electron transfer metabolites: 1, 2
- Cysteine Metabolism: 1, 2
- Butanoate metabolism: 1, 2
- superpathway of methylglyoxal degradation: 1, 2
- Vitamin B6 metabolism: 1, 2
- Sulfur metabolism: 1, 1
- enterobacterial common antigen biosynthesis: 1, 2
- phenylmercury acetate degradation: 1, 1
- pyruvate to cytochrome bo oxidase electron transfer: 1, 2
- TCA cycle: 1, 3
- lactate biosynthesis (archaea): 1, 2
- pyruvate fermentation to acetate and lactate I: 1, 2
- S-methyl-5'-thioadenosine degradation III: 1, 1
- superpathway of branched chain amino acid biosynthesis: 1, 2
- bis(tungstenpterin) cofactor biosynthesis: 1, 2
- ATP biosynthesis: 1, 18
- molybdenum cofactor biosynthesis: 1, 2
- 6-hydroxymethyl-dihydropterin diphosphate biosynthesis II (Methanocaldococcus): 1, 2
- thioredoxin pathway: 1, 2
- tetrahydromethanopterin biosynthesis: 1, 1
- Tryptophan metabolism: 1, 0
- Nucleotide Salvage Pathway: 1, 0
- aminopropanol phosphate biosynthesis II: 1, 0
- Transport, Nuclear: 1, 0
- L-lysine degradation VII: 1, 0
- L-lysine biosynthesis I: 1, 0
- Coenzyme M Biosynthesis: 1, 0
- oxalate biosynthesis: 1, 0

Biomass reaction GramNegativeBiomass: 0.0332 DNA + 0.6256 Protein + 0.2202 mRNA + 0.00548423 CoM + 0.00548423 5-O-({[(2S)-1-{[(1S)-1-carboxylato-4-{[(1S)-1-carboxylato-4-{[(1S)-1,3-dicarboxylatopropyl]amino}-4-oxobutyl]amino}-4-oxobutyl]amino}-1-oxopropan-2-yl]oxy}phosphinato)-1-deoxy-1-(8-hydroxy-2,4-dioxo-2H-pyrimido[4,5-b]quinolin-3-id-10(4H)-yl)-D-ribitol + 0.00548423 Calomide + 0.00548423 HTP + 0.00548423 Tetrahydrofolate + 0.00548423 Acetyl-CoA + 0.00548423 CoA + 0.00548423 NAD + 0.00548423 NADH + 0.00548423 NADP + 0.00548423 NADPH + 0.00548423 Succinyl-CoA + 0.00548423 methanofuran b + 0.00548423 Putrescine + 0.00548423 Spermidine + 0.00548423 ACP + 0.0106068 2,3-bis-O-geranylgeranyl-sn-glycero-1-phosphoethanolamine + 0.0106068 (2S)-2,3-bis{[(3R,7R,11R)-3,7,11,15-tetramethylhexadecyl]oxy}propyl (1S,2R,3S,4S,5R,6R)-2,3,4,6-tetrahydroxy-5-(phosphonatooxy)cyclohexyl phosphate + 0.0106068 2,3-O-diphytanyl-sn-glycero-1-phospho-myo-inositol + 0.0106068 2,3-O-phytanyl-sn-glycero-1-phosphoethanolamine + 0.0106068 (2S,8S,12E,16E,20E)-2-azaniumyl-13,17,21,25-tetramethyl-5-oxido-8-{[(2E,6E,10E)-3,7,11,15-tetramethylhexadeca-2,6,10,14-tetraen-1-yl]oxy}-4,6,10-trioxa-5-phosphahexacosa-12,16,20,24-tetraen-1-oate 5-oxide + 0.0106068 (2S,8S,13R,17R,21R)-2-azaniumyl-13,17,21,25-tetramethyl-5-oxido-8-{[(3R,7R,11R)-3,7,11,15-tetramethylhexadecyl]oxy}-4,6,10-trioxa-5-phosphahexacosan-1-oate 5-oxide + 0.00432681 UDP-glucose + 0.00432681 UDP-galactose + 0.00432681 UDP-N-acetyl-D-galactosamine + 0.00432681 UDPglucuronate + 40 ATP + 40 H2O => 0.00548423 Dimethylbenzimidazole + 0.00548423 Cobinamide + 39.9945 ADP + 0.00548423 apo-ACP + 39.9945 Phosphate + 40 H+ + Biomass